A KEGG organism pathway
Organism: Corynebacterium pseudotuberculosis CIP 52.97 (Prokaryotes > Bacteria > Actinomycetota > Corynebacterium)
Derived from the reference map by orthology, which does not show that the pathway is active here.

Reaction sequence 1
1) L-Glutamate => L-Glutamyl 5-phosphate. ATP + L-Glutamate <=> ADP + L-Glutamyl 5-phosphate (R00239, EC 2.7.2.11). Catalysed by glutamate 5-kinase: CPCIP5297_08080.
2) L-Glutamyl 5-phosphate => L-Glutamate 5-semialdehyde. L-Glutamate 5-semialdehyde + Orthophosphate + NADP+ <=> L-Glutamyl 5-phosphate + NADPH + H+ (R03313, EC 1.2.1.41). Catalysed by glutamate-5-semialdehyde dehydrogenase: CPCIP5297_08060.
3) L-Glutamate 5-semialdehyde <=> (S)-1-Pyrroline-5-carboxylate. L-Glutamate 5-semialdehyde <=> (S)-1-Pyrroline-5-carboxylate + H2O (R03314). Non-enzymatic.
4) (S)-1-Pyrroline-5-carboxylate <=> L-Proline. L-Proline + NADP+ <=> (S)-1-Pyrroline-5-carboxylate + NADPH + H+ (R01251, EC 1.5.1.2). Catalysed by pyrroline-5-carboxylate reductase: proC (CPCIP5297_01415).

Further reactions
- (S)-1-Pyrroline-5-carboxylate <=> L-Proline. L-Proline + NAD+ <=> (S)-1-Pyrroline-5-carboxylate + NADH + H+ (R01248, EC 1.5.1.2). Catalysed by pyrroline-5-carboxylate reductase: proC.
- L-1-Pyrroline-3-hydroxy-5-carboxylate => Hydroxyproline. Hydroxyproline + NAD+ <=> L-1-Pyrroline-3-hydroxy-5-carboxylate + NADH + H+ (R03291, EC 1.5.1.2). Catalysed by pyrroline-5-carboxylate reductase: proC.
- L-1-Pyrroline-3-hydroxy-5-carboxylate => Hydroxyproline. Hydroxyproline + NADP+ <=> L-1-Pyrroline-3-hydroxy-5-carboxylate + NADPH + H+ (R03293, EC 1.5.1.2). Catalysed by pyrroline-5-carboxylate reductase: proC.
- Peptide => L-Proline. Peptide + H2O <=> L-Proline + Peptide (R00135, EC 3.4.11.5). Catalysed by proline iminopeptidase: pip (CPCIP5297_03645).

This pathway is Arginine and proline metabolism - Corynebacterium pseudotuberculosis CIP 52.97.
KEGG pathway coi00330
Class: Metabolism > Amino acid metabolism

Modules complete in this genome
- Proline biosynthesis, glutamate => proline (M00015)
